Urea cycle in Klebsiella pneumoniae UHKPC81
Subsystem of AGORA2 Klebsiella pneumoniae UHKPC81, a genome-scale metabolic model of Klebsiella pneumoniae UHKPC81, version 2.01. It holds 9 reactions and 23 genes.
Reactions are grouped by the subsystem they have in other AGORA2 strains.

- Acetyl-CoA + L-glutamate => N-acetyl-L-glutamate(2-) + CoA + H+ in the cytoplasm. N-acetylglutamate synthase (EC 2.3.1.1), encoded by 1284812.3.3077_1.peg.
- N(2)-acetyl-L-ornithine + H2O <=> Acetate + Ornithine in the cytoplasm. Acetylornithine deacetylase, reversible (EC 3.5.1.14, 3.5.1.16), encoded by 1284812.3.1746_14.peg or 1284812.3.2916_10.peg or 1284812.3.3545_10.peg or 1284812.3.3582_8.peg or 1284812.3.3783_14.peg.
- L-arginine + Glycine <=> guanidinoacetic acid + Ornithine in the cytoplasm. Glycine Amidinotransferase, Cytosolic (EC 2.1.4.1), encoded by WP_004174884.1 or HK36_RS25025 or HK36_RS03380 or WP_004147958.1 or WP_002887897.1 or HK36_RS02335 or HK36_RS04940.
- Carbamoyl phosphate + Ornithine <=> L-citrulline + H+ + phosphate in the cytoplasm. ornithine carbamoyltransferase (EC 2.1.3.3), encoded by 1284812.3.4537_21.peg.
- H+ + Ornithine => CO2 + Putrescine in the cytoplasm. Ornithine Decarboxylase (EC 4.1.1.17), encoded by HK36_RS17150 or WP_004174976.1 or HK36_RS17700 or HK36_RS10540 or WP_020802349.1.
- S-Adenosylmethioninamine + Putrescine => 5-Methylthioadenosine + H+ + Spermidine in the cytoplasm. Spermidine Synthase (EC 2.5.1.16), encoded by HK36_RS02940.
- 2-acetamido-5-oxopentanoate + NADP+ + phosphate <=> N-acetyl-L-gamma-glutamyl phosphate(3-) + H+ + NADPH in the cytoplasm. N-acetyl-g-glutamyl-phosphate reductase (EC 1.2.1.38), encoded by 1284812.3.4576_5.peg.
- L-arginine + H2O => Ornithine + Urea in the cytoplasm. Arginase (EC 3.5.3.1), encoded by HK36_RS22360 or WP_004176596.1.
- L-Glutamate 5-semialdehyde => 1-Pyrroline-5-carboxylate + H2O + H+ in the cytoplasm. L-Glutamate 5-Semialdehyde Dehydratase (Spontaneous), no gene assigned.

Genes: 1284812.3.3077_1.peg, 1284812.3.1746_14.peg, 1284812.3.2916_10.peg, 1284812.3.3545_10.peg, 1284812.3.3582_8.peg, 1284812.3.3783_14.peg, 1284812.3.4576_5.peg, HK36_RS22360, WP_004176596.1, WP_004174884.1, HK36_RS25025, HK36_RS03380, WP_004147958.1, WP_002887897.1, HK36_RS02335, HK36_RS04940, 1284812.3.4537_21.peg, HK36_RS17150, WP_004174976.1, HK36_RS17700, HK36_RS10540, WP_020802349.1, HK36_RS02940